Alternate Carbon Metabolism in Flavonifractor plautii YL31
Subsystem of EMBL GEMs Flavonifractor plautii YL31, a genome-scale metabolic model of Flavonifractor plautii YL31. It holds 97 reactions and 81 genes.
The model file names no subsystems; reactions are grouped by the subsystem or pathway that their identifiers have in BiGG, VMH, KEGG or MetaCyc, so a group may be only a fragment of its pathway.

1. 2hh24dd hydratase
   H2O + 2-Hydroxyhepta-2-4-dienedioate → 2,4-Dihydroxyhept-2-enedioate  (cytosol)
   Genes: WP_089413457.1

2. 2,4-dihydroxyhept-2-ene-1,7-dioic acid aldolase, EC 4.1.2.52
   2,4-Dihydroxyhept-2-enedioate → Pyruvate + Succinic semialdehyde  (cytosol)

3. Methylisocitrate lyase, EC 4.1.3.30
   Methylisocitrate ⇌ Pyruvate + Succinate  (cytosol)

4. 3-oxoacid CoA-transferase (Succinyl-CoA: 3-methylbutanoate)
   Succinyl-CoA + 3-Methylbutanoic acid ⇌ Succinate + Isovaleryl-CoA  (cytosol)
   Genes: GXM20_RS00790

5. 4-methyl-2-oxopentaoate dehydrogenase (ferredoxin)
   4-Methyl-2-oxopentanoate + CoA + Ferredoxin (oxidized form 4:2) ⇌ CO2 + H+ + Isovaleryl-CoA + Ferredoxin (reduced form 4:2)  (cytosol)
   Genes: WP_024725259.1 and WP_065534358.1 and WP_065534359.1 and WP_065534360.1

6. Pyruvate synthase
   2-Oxobutanoate + CoA + Ferredoxin (oxidized form 4:2) ⇌ CO2 + H+ + Propanoyl-CoA + Ferredoxin (reduced form 4:2)  (cytosol)
   Genes: WP_024725259.1 and WP_065534358.1 and WP_065534359.1 and WP_065534360.1

7. 3-methyl-2-oxobutanoate dehydrogenase (ferredoxin)
   3-Methyl-2-oxobutanoate + CoA + Ferredoxin (oxidized form 4:2) ⇌ CO2 + H+ + Isobutyryl-CoA + Ferredoxin (reduced form 4:2)  (cytosol)
   Genes: WP_024725259.1 and WP_065534358.1 and WP_065534359.1 and WP_065534360.1

8. 3-methyl-2-oxopentanoate dehydrogenase (ferredoxin)
   (S)-3-Methyl-2-oxopentanoate + CoA + Ferredoxin (oxidized form 4:2) ⇌ CO2 + H+ + 2-Methylbutanoyl-CoA + Ferredoxin (reduced form 4:2)  (cytosol)
   Genes: WP_024725259.1 and WP_065534358.1 and WP_065534359.1 and WP_065534360.1

9. 2-methylcitrate synthase, EC 2.3.3.5
   H2O + Oxaloacetate + Propanoyl-CoA → 2-Methylcitrate + CoA + H+  (cytosol)
   Genes: GXM20_RS02855

10. 2-methylcitrate dehydratase, EC 4.2.1.79
   2-Methylcitrate → Cis-2-Methylaconitate + H2O  (cytosol)

11. 2-methylisocitrate dehydratase, EC 4.2.1.99
   Cis-2-Methylaconitate + H2O ⇌ Methylisocitrate  (cytosol)
   Genes: WP_065534842.1

12. Propanoyl-CoA: succinate CoA-transferase, EC 2.8.3.1
   Propanoyl-CoA + Succinate → Propionate (n-C3:0) + Succinyl-CoA  (cytosol)
   Genes: WP_009261546.1 or WP_065533758.1

13. Acetate-CoA ligase (ADP-forming), EC 6.2.1.13
   ATP + CoA + Propionate (n-C3:0) → ADP + Phosphate + Propanoyl-CoA  (cytosol)

14. Phosphate acetyltransferase, EC 2.3.1.8
   Phosphate + Propanoyl-CoA → CoA + Propanoyl phosphate  (cytosol)
   Genes: pta

15. Propionate kinase, EC 2.7.2.15
   ADP + Propanoyl phosphate ⇌ ATP + Propionate (n-C3:0)  (cytosol)
   Genes: GXM20_RS17365

16. Methylmalonyl-CoA mutase, EC 5.4.99.2
   Succinyl-CoA → (R)-Methylmalonyl-CoA  (cytosol)
   Genes: GXM20_RS13710 and GXM20_RS13705

17. Methylmalonyl-CoA epimerase, EC 5.1.99.1
   (R)-Methylmalonyl-CoA ⇌ (S)-Methylmalonyl-CoA  (cytosol)
   Genes: mce

18. Methylmalonyl-CoA decarboxylase, EC 4.1.1.9
   H+ + (S)-Methylmalonyl-CoA → CO2 + Propanoyl-CoA  (cytosol)

19. 3-hydroxycinnamate hydroxylase, EC 1.14.13.127
   3-hydroxycinnamic acid + H+ + NADH + O2 → 2,3-dihydroxicinnamic acid + H2O + NAD+  (cytosol)

20. 2,3-dihydroxycinnamate 1,2-dioxygenase, EC 1.13.11.16
   2,3-dihydroxicinnamic acid + O2 → H+ + 2-hydroxy-6-ketononatrienedioate  (cytosol)

21. 2-hydroxy-6-ketononotrienedioate hydrolase, EC 3.7.1.14
   H2O + 2-hydroxy-6-ketononatrienedioate → Fumarate + H+ + 2-Oxopent-4-enoate  (cytosol)
   Genes: WP_084462052.1

22. 2-oxopent-4-enoate hydratase, EC 4.2.1.80
   H2O + 2-Oxopent-4-enoate → 4-Hydroxy-2-oxopentanoate  (cytosol)
   Genes: WP_089413457.1

23. 4-hydroxy-2-oxopentanoate aldolase, EC 4.1.3.39
   4-Hydroxy-2-oxopentanoate → Acetaldehyde + Pyruvate  (cytosol)
   Genes: WP_065535410.1

24. Aldehyde dehydrogenase (acetaldehyde, NAD), EC 1.2.1.5
   Acetaldehyde + H2O + NAD+ → Acetate + 2 H+ + NADH  (cytosol)
   Genes: WP_065535739.1

25. 5-dehydro-D-gluconate reductase, EC 1.1.1.69
   5-Dehydro-D-gluconate + H+ + NADPH ⇌ D-Gluconate + NADP+  (cytosol)
   Genes: WP_024723425.1

26. Gluconokinase, EC 2.7.1.12
   ATP + D-Gluconate → 6-Phospho-D-gluconate + ADP + H+  (cytosol)
   Genes: WP_065535662.1

27. Acetyl-CoA:acetoacetyl-CoA transferase, EC 2.8.3.8
   Acetoacetate + Acetyl-CoA → Acetoacetyl-CoA + Acetate  (cytosol)
   Genes: GXM20_RS00410 and GXM20_RS00405

28. N-Acetylneuraminate lyase, EC 4.1.3.3
   N-Acetylneuraminate → N-Acetyl-D-mannosamine + Pyruvate  (cytosol)
   Genes: GXM20_RS12665

29. N-acetyl-D-mannosamine kinase, EC 2.7.1.60
   N-Acetyl-D-mannosamine + ATP → N-Acetyl-D-mannosamine 6-phosphate + ADP + H+  (cytosol)
   Genes: hprK

30. N-acetylmannosamine 6-phosphate epimerase, EC 5.1.3.9
   N-Acetyl-D-mannosamine 6-phosphate ⇌ N-Acetyl-D-glucosamine 6-phosphate  (cytosol)

31. N-acetylglucosamine-6-phosphate deacetylase, EC 3.5.1.25
   N-Acetyl-D-glucosamine 6-phosphate + H2O → Acetate + D-Glucosamine 6-phosphate  (cytosol)
   Genes: nagA

32. Glucosamine-6-phosphate deaminase, EC 3.5.99.6
   D-Glucosamine 6-phosphate + H2O → D-Fructose 6-phosphate + Ammonium  (cytosol)
   Genes: nagB or WP_065533806.1

33. D-fructose 6-phosphate phosphatase
   D-Fructose 6-phosphate + H2O → D-Fructose + Phosphate  (cytosol)
   Genes: WP_065534488.1 or WP_065534549.1

34. Hexokinase (D-fructose:ATP), EC 2.7.1.4
   ATP + D-Fructose → ADP + D-Fructose 6-phosphate + H+  (cytosol)
   Genes: WP_065534164.1

35. Mannose-6-phosphate isomerase, EC 5.3.1.8
   D-Mannose 6-phosphate ⇌ D-Fructose 6-phosphate  (cytosol)
   Genes: WP_065534509.1

36. Alcohol dehydrogenase (glycerol), EC 1.1.1.72
   D-Glyceraldehyde + H+ + NADH ⇌ Glycerol + NAD+  (cytosol)
   Genes: WP_065535422.1 or (WP_065534391.1 and WP_065535422.1)

37. Glycerol dehydrogenase, EC 1.1.1.6
   Glycerol + NAD+ → Dihydroxyacetone + H+ + NADH  (cytosol)
   Genes: GXM20_RS19430 or WP_065533738.1

38. Glycerol kinase, EC 2.7.1.30
   ATP + Glycerol → ADP + Glycerol 3-phosphate + H+  (cytosol)
   Genes: WP_065534991.1

39. Glycerol-3-phosphate dehydrogenase (NADP), EC 1.1.1.94
   Glycerol 3-phosphate + NADP+ ⇌ Dihydroxyacetone phosphate + H+ + NADPH  (cytosol)
   Genes: WP_065534799.1

40. Alkaline phosphatase, EC 3.1.3.2
   Dihydroxyacetone phosphate + H2O → Dihydroxyacetone + Phosphate  (cytosol)
   Genes: GXM20_RS09215

41. Tagatose-bisphosphate aldolase, EC 4.1.2.40
   D-Tagatose 1,6-biphosphate ⇌ Dihydroxyacetone phosphate + Glyceraldehyde 3-phosphate  (cytosol)
   Genes: WP_044942948.1 and WP_065535016.1

42. Glycerol-3-phosphatase, EC 3.1.3.21
   Glycerol 3-phosphate + H2O → Glycerol + Phosphate  (cytosol)
   Genes: WP_065534488.1 or WP_065534549.1

43. Alcohol dehydrogenase (butanol), EC 1.1.1, 1.1.1.-
   NAD+ + Butanol ⇌ Butanal + H+ + NADH  (cytosol)
   Genes: WP_065535422.1

44. Altronate hydrolase, EC 4.2.1.7
   D-Altronate → 2-Dehydro-3-deoxy-D-gluconate + H2O  (cytosol)
   Genes: WP_065535434.1

45. 2-dehydro-3-deoxygluconokinase, EC 2.7.1.45
   2-Dehydro-3-deoxy-D-gluconate + ATP → 2-Dehydro-3-deoxy-D-gluconate 6-phosphate + ADP + H+  (cytosol)
   Genes: WP_065535429.1

46. L-fucose isomerase, EC 5.3.1.3
   D Arabinose ⇌ D-Ribulose  (cytosol)
   Genes: WP_065535649.1

47. L-arabinose isomerase, EC 5.3.1.4
   L-Arabinose ⇌ L-Ribulose  (cytosol)

48. L-ribulokinase (L-ribulose), EC 2.7.1.16
   ATP + L-Ribulose → ADP + H+ + L-Ribulose 5-phosphate  (cytosol)
   Genes: WP_065535662.1

49. L-ribulose-phosphate 4-epimerase, EC 5.1.3.4
   L-Ribulose 5-phosphate ⇌ D-Xylulose 5-phosphate  (cytosol)
   Genes: GXM20_RS08875

50. Arginine deiminase, EC 3.5.3.6
   L-Arginine + H2O → L-Citrulline + Ammonium  (cytosol)
   Genes: WP_065534523.1

51. Acetyl-CoA:butyrate-CoA transferase, EC 2.8.3.8
   Acetyl-CoA + Butyrate (n-C4:0) → Acetate + Butanoyl-CoA  (cytosol)
   Genes: GXM20_RS00410 and GXM20_RS00405

52. 3,5-cyclic-nucleotide phosphodiesterase
   H2O + Cyclic diguanosine monophosphate → H+ + 5-Phosphoguanylyl(3->5)guanosine  (cytosol)
   Genes: GXM20_RS18080 or WP_065534356.1 or WP_065534647.1 or WP_065534792.1

53. Deoxyribokinase, EC 2.7.1.15
   ATP + Deoxyribose → 2-Deoxy-D-ribose 5-phosphate + ADP + H+  (cytosol)

54. Deoxyribose-phosphate aldolase, EC 4.1.2.4
   2-Deoxy-D-ribose 5-phosphate → Acetaldehyde + Glyceraldehyde 3-phosphate  (cytosol)
   Genes: deoC

55. Beta-fructofuranosidase, EC 3.2.1.26
   H2O + Sucrose 6-phosphate → D-Fructose + D-Glucose 6-phosphate  (cytosol)
   Genes: WP_065534128.1

56. Phosphoglucomutase, EC 5.4.2.5
   D-Glucose 1-phosphate ⇌ D-Glucose 6-phosphate  (cytosol)
   Genes: WP_021633322.1 or WP_065534737.1

57. Galactarate dehydratase, EC 4.2.1.42
   D-Galactarate → 5-Dehydro-4-deoxy-D-glucarate + H2O  (cytosol)
   Genes: WP_065535381.1

58. 5-dehydro-4-deoxyglucarate aldolase, EC 4.1.2.20
   5-Dehydro-4-deoxy-D-glucarate → 2-Hydroxy-3-oxopropanoate + Pyruvate  (cytosol)

59. Tartronate semialdehyde reductase, EC 1.1.1.60
   2-Hydroxy-3-oxopropanoate + H+ + NADH ⇌ (R)-Glycerate + NAD+  (cytosol)
   Genes: WP_044938852.1

60. A-galactosidase (melibiose), EC 3.2.1.22
   H2O + Melibiose → D-Galactose + D-Glucose  (cytosol)
   Genes: melA or WP_065535014.1 or WP_065535576.1 or WP_084461980.1

61. Galactokinase, EC 2.7.1.6
   ATP + D-Galactose ⇌ ADP + Alpha-D-Galactose 1-phosphate + H+  (cytosol)

62. UDPglucose--hexose-1-phosphate uridylyltransferase, EC 2.7.7.12
   Alpha-D-Galactose 1-phosphate + UDPglucose ⇌ D-Glucose 1-phosphate + UDPgalactose  (cytosol)

63. Maltodextrin phosphorylase (maltopentaose), EC 2.4.1.1
   Maltopentaose + Phosphate ⇌ D-Glucose 1-phosphate + Maltotetraose  (cytosol)
   Genes: WP_065534145.1

64. Maltodextrin phosphorylase (maltohexaose), EC 2.4.1.1
   Maltohexaose + Phosphate ⇌ D-Glucose 1-phosphate + Maltopentaose  (cytosol)
   Genes: WP_065534145.1

65. Maltodextrin phosphorylase (maltoheptaose), EC 2.4.1.1
   Maltoheptaose + Phosphate ⇌ D-Glucose 1-phosphate + Maltohexaose  (cytosol)
   Genes: WP_065534145.1

66. Amylomaltase (maltohexaose), EC 2.4.1.25
   Maltose + Maltohexaose → D-Glucose + Maltoheptaose  (cytosol)
   Genes: WP_065534544.1

67. Maltodextrin glucosidase (maltoheptaose), EC 3.2.1.20
   H2O + Maltoheptaose → D-Glucose + Maltohexaose  (cytosol)
   Genes: WP_065535576.1 or WP_084461980.1

68. Maltodextrin glucosidase (maltohexaose), EC 3.2.1.20
   H2O + Maltohexaose → D-Glucose + Maltopentaose  (cytosol)
   Genes: WP_065535576.1 or WP_084461980.1

69. Amylomaltase (maltopentaose), EC 2.4.1.25
   Maltose + Maltopentaose → D-Glucose + Maltohexaose  (cytosol)
   Genes: WP_065534544.1

70. Maltodextrin glucosidase (maltopentaose), EC 3.2.1.74
   H2O + Maltopentaose → D-Glucose + Maltotetraose  (cytosol)
   Genes: WP_065535576.1 or WP_084461980.1

71. Amylomaltase (maltotetraose), EC 2.4.1.25
   Maltose + Maltotetraose → D-Glucose + Maltopentaose  (cytosol)
   Genes: WP_065534544.1

72. Maltodextrin glucosidase (maltotetraose)
   H2O + Maltotetraose → D-Glucose + Maltotriose  (cytosol)
   Genes: WP_065535576.1 or WP_084461980.1

73. Amylomaltase (maltotriose), EC 2.4.1.25
   Maltose + Maltotriose → D-Glucose + Maltotetraose  (cytosol)
   Genes: WP_065534544.1

74. Maltodextrin glucosidase (maltotriose), EC 3.2.1.20
   H2O + Maltotriose → D-Glucose + Maltose  (cytosol)
   Genes: WP_065535576.1 or WP_084461980.1

75. UDPglucose 4-epimerase, EC 5.1.3.2
   UDPglucose ⇌ UDPgalactose  (cytosol)
   Genes: WP_065534546.1

76. Glucarate dehydratase, EC 4.2.1.40
   D-Glucarate → 5-Dehydro-4-deoxy-D-glucarate + H2O  (cytosol)
   Genes: WP_065535378.1

77. Galactitol-1-phosphate dehydrogenase, EC 1.1.1.251, 1.1.1.
   Galactitol 1-phosphate + NAD+ ⇌ H+ + NADH + D-Tagatose 6-phosphate  (cytosol)
   Genes: WP_065534163.1

78. Phosphofructokinase, EC 2.7.1.56
   ATP + D-Tagatose 6-phosphate → ADP + H+ + D-Tagatose 1,6-biphosphate  (cytosol)
   Genes: GXM20_RS11265 or pfkA or WP_065535174.1 or (WP_044942948.1 and WP_065535016.1)

79. Glucuronate isomerase (D-glucuronate), EC 5.3.1.12
   D-Glucuronate ⇌ D-Fructuronate  (cytosol)
   Genes: WP_065535433.1

80. Mannonate oxidoreductase, EC 1.1.1.57
   D-Mannonate + NAD+ ⇌ D-Fructuronate + H+ + NADH  (cytosol)
   Genes: WP_065535431.1

81. Glucuronate isomerase (D-galacturonate), EC 5.3.1.12
   D-Galacturonate ⇌ D-Tagaturonate  (cytosol)
   Genes: WP_065535433.1

82. Tagaturonate reductase, EC 1.1.1.58
   D-Altronate + NAD+ ⇌ H+ + NADH + D-Tagaturonate  (cytosol)
   Genes: WP_089413456.1

83. 3-hydroxyadipyl-CoA dehydrogenase (NAD+), EC 1.1.1.35
   (3S)-3-Hydroxyadipyl-CoA + NAD+ ⇌ H+ + NADH + 3-Oxoadipyl-CoA  (cytosol)

84. Acetyl-CoA:hexanoate-CoA transferase, EC 2.8.3.8
   Acetyl-CoA + Hexanoate (n-C6:0) → Acetate + Hexanoyl-CoA (n-C6:0CoA)  (cytosol)
   Genes: GXM20_RS00410 and GXM20_RS00405

85. Ketoinositol reductase
   Myo-Inositol + NADP+ ⇌ H+ + NADPH + 2-Inosose  (cytosol)
   Genes: WP_050001656.1

86. Lacaldehyde reductase (S-propane-1,2-diol forming), EC 1.1.1.77
   H+ + L-Lactaldehyde + NADH ⇌ (S)-Propane-1,2-diol + NAD+  (cytosol)
   Genes: WP_065535422.1 or WP_065535739.1

87. Propanediol dehydratase, EC 4.2.1.28
   (S)-Propane-1,2-diol → H2O + Propanal  (cytosol)
   Genes: GXM20_RS06060 and GXM20_RS06065 and GXM20_RS06070

88. D-mannonate hydrolyase, EC 4.2.1.8
   D-Mannonate → 2-Dehydro-3-deoxy-D-gluconate + H2O  (cytosol)
   Genes: WP_065533767.1 or WP_089413471.1

89. Phosphomannomutase, EC 5.4.2.8
   D-Mannose 1-phosphate ⇌ D-Mannose 6-phosphate  (cytosol)
   Genes: WP_065534737.1 or WP_065535153.1 or WP_084462017.1

90. Mannose 6-phosphate phosphatase
   H2O + D-Mannose 6-phosphate → D-Mannose + Phosphate  (cytosol)
   Genes: WP_065534488.1 or WP_065534549.1

91. Sucrose hydrolyzing enzyme, EC 3.2.1.48
   H2O + Sucrose → D-Fructose + D-Glucose  (cytosol)
   Genes: WP_065534128.1

92. Xylose isomerase, EC 5.3.1.5
   D-Xylose ⇌ D-Xylulose  (cytosol)

93. Xylulokinase, EC 2.7.1.17
   ATP + D-Xylulose → ADP + H+ + D-Xylulose 5-phosphate  (cytosol)
   Genes: WP_065535662.1

94. L-xylulokinase, EC 2.7.1.53
   ATP + L-Xylulose → ADP + H+ + L-Xylulose 5-phosphate  (cytosol)
   Genes: WP_089413497.1

95. L-xylulose 5-phosphate 3-epimerase, EC 5.1.3.22
   L-Xylulose 5-phosphate → L-Ribulose 5-phosphate  (cytosol)
   Genes: GXM20_RS08875

96. Ribose 5-phosphate phosphatase
   H2O + Alpha-D-Ribose 5-phosphate → Phosphate + D-Ribose  (cytosol)
   Genes: WP_065534488.1 or WP_065534549.1

97. Ribokinase, EC 2.7.1.15
   ATP + D-Ribose → ADP + H+ + Alpha-D-Ribose 5-phosphate  (cytosol)
   Genes: WP_065534385.1 or WP_065535320.1